Pyruvate metabolism in Clostridioides difficile QCD 66c26
Subsystem of AGORA2 Clostridioides difficile QCD 66c26, a genome-scale metabolic model of Clostridioides difficile QCD 66c26, version 2.01. It holds 25 reactions and 44 genes.

reaction | equation | compartment | EC | gene rule | PMID
aldehyde dehydrogenase (aminoacetaldehyde, nad[c]) | Aminoacetaldehyde + Water + Nicotinamide adenine dinucleotide ⇌ Glycine + 2 proton + Nicotinamide adenine dinucleotide - reduced | cytosol | 1.2.1.3 | QAC_RS0211180 or WP_009893523.1 | -
acetate kinase | Acetate + ATP ⇌ Acetyl phosphate + ADP | cytosol | 2.7.2.1 | QAC_RS0205645 or KNZ77_RS05735 | -
phosphotransacetylase | Acetyl-CoA + hydrogenphosphate ⇌ Acetyl phosphate + Coenzyme A | cytosol | 2.3.1.8 | - | -
(R)-Acetoin racemase | (R)-Acetoin ⇌ (S)-Acetoin | cytosol | - | QAC_RS0211660 or QAC_RS0215490 or rpe or QAC_RS0212995 or WP_003430699.1 | -
alcohol dehydrogenase (glycerol) | D-Glyceraldehyde + proton + Nicotinamide adenine dinucleotide - reduced ⇌ Glycerol + Nicotinamide adenine dinucleotide | cytosol | 1.1.1.1 | WP_009893327.1 or QAC_RS0214740 or WP_003440005.1 or QAC_RS0202085 or QAC_RS0211775 or QAC_RS0214950 or WP_009888114.1 or QAC_RS0215470 | -
alcohol dehydrogenase Propanal | proton + Nicotinamide adenine dinucleotide - reduced + Propanal ⇌ Nicotinamide adenine dinucleotide + 1-Propanol | cytosol | - | QAC_RS0201735 | -
S lactate acetaldehyde lyase formate forming | L-lactate → Acetaldehyde + Formate | cytosol | - | QAC_RS0207390 | -
acetaldehyde dehydrogenase (acetylating) | Acetaldehyde + Coenzyme A + Nicotinamide adenine dinucleotide ⇌ Acetyl-CoA + proton + Nicotinamide adenine dinucleotide - reduced | cytosol | 1.2.1.10 | WP_009889875.1 or (QAC_RS0211775 or QAC_RS02000000219410 or QAC_RS0202085 or QAC_RS0214740) | -
Acetyl-CoA:carbon-dioxide ligase (ADP-forming) | Acetyl-CoA + Carboxybiotin-carboxyl-carrier protein → Holocarboxylase (biotin covalent bound to Lys residue of apoC) + Malonyl-CoA | cytosol | 6.4.1.2 | QAC_RS0209780 and QAC_RS0209785 | -
Pyruvate-flavodoxin oxidoreductase (EC 1.2.7.-) | Acetyl-CoA + Carbon dioxide + Reduced ferredoxin ⇌ Coenzyme A + Oxidized ferredoxin + proton + Pyruvate | cytosol | 1.2.7.1 | QAC_RS0213535 | -
2-Hydroxyethylenedicarboxylate carboxy-lyase (pyruvate-forming) | Carbon dioxide + Pyruvate ⇌ enol-Oxaloacetate + proton | cytosol | - | WP_009893631.1 | -
2-Hydroxyethylenedicarboxylate hydro-lyase | enol-Oxaloacetate ⇌ Acetylenedicarboxylate + Water | cytosol | - | WP_009894008.1 | -
acetylenedicarboxylate carboxy-lyase (pyruvate-forming) | Acetylenedicarboxylate + Water + proton ⇌ Carbon dioxide + Pyruvate | cytosol | - | WP_009894008.1 | -
D-Lactate Dehydrogenase | D-lactate + Nicotinamide adenine dinucleotide ⇌ proton + Nicotinamide adenine dinucleotide - reduced + Pyruvate | cytosol | 1.1.1.28 | QAC_RS0202220 or QAC_RS0202220 | -
pyruvate formate lyase | Coenzyme A + Pyruvate → Acetyl-CoA + Formate | cytosol | 2.3.1.54 | (QAC_RS0205315 or QAC_RS0203965 or QAC_RS0201095 or QAC_RS0216610) or (QAC_RS0201105 or QAC_RS0205320 or QAC_RS0203960 or QAC_RS0216615) | -
Lactaldehyde reductase (glycolaldehyde) | glycolaldehyde + proton + Nicotinamide adenine dinucleotide - reduced ⇌ 1,2-Ethanediol + Nicotinamide adenine dinucleotide | cytosol | - | WP_009891310.1 | -
L-Lactate dehydrogenase, irreversible | 2 Ferricytochrome c + L-lactate → 2 Ferrocytochrome C + 2 proton + Pyruvate | cytosol | - | WP_009890325.1 or QAC_RS0210955 | -
L-Lactate dehydrogenase (ubiquinone) | L-lactate + Ubiquinone-8 → Pyruvate + Ubiquinol-8 | cytosol | 1.1.2.3 | QAC_RS0210955 or WP_009890325.1 | -
L-Lactate dehydrogenase (menaquinone) | L-lactate + Menaquinone 8 → Menaquinol 8 + Pyruvate | cytosol | 1.1.2.3 | QAC_RS0210955 or WP_009890325.1 | -
Malic Enzyme (NADP) | L-malate + Nicotinamide adenine dinucleotide phosphate → Carbon dioxide + Nicotinamide adenine dinucleotide phosphate - reduced + Pyruvate | cytosol | 1.1.1.40 | QAC_RS0204840 | -
Methylglyoxal Synthase | Dihydroxyacetone phosphate → methylglyoxal + hydrogenphosphate | cytosol | 4.2.3.3 | KNZ77_RS05625 or QAC_RS0205530 | -
Lactoylglutathione Lyase | Reduced glutathione + methylglyoxal → (R)-S-lactoylglutathionate(1-) | cytosol | 4.4.1.5 | QAC_RS0205435 or KNZ77_RS05530 | -
Hydroxyacylglutathione Hydrolase | Water + (R)-S-lactoylglutathionate(1-) → Reduced glutathione + proton + D-lactate | cytosol | 3.1.2.6 | QAC_RS0213865 | -
D-Lactate dehydrogenase irreversible | 2 Ferricytochrome c + D-lactate → 2 Ferrocytochrome C + 2 proton + Pyruvate | cytosol | 1.1.2.4, 1.1.2.5 | QAC_RS0202220 | -
D-lactate dehydrogenase | D-lactate + Ubiquinone-8 → Pyruvate + Ubiquinol-8 | cytosol | 1.1.2.4 | QAC_RS0202220 | -

Genes: WP_009893631.1, QAC_RS0211180, WP_009893523.1, WP_009889875.1, QAC_RS0211775, QAC_RS02000000219410, QAC_RS0202085, QAC_RS0214740, QAC_RS0209780, QAC_RS0209785, QAC_RS0205645, KNZ77_RS05735, WP_009894008.1, QAC_RS0211660, QAC_RS0215490, rpe, QAC_RS0212995, WP_003430699.1, WP_009893327.1, WP_003440005.1, QAC_RS0214950, WP_009888114.1, QAC_RS0215470, QAC_RS0201735, QAC_RS0202220, QAC_RS0213865, QAC_RS0207390, WP_009891310.1, QAC_RS0205435, KNZ77_RS05530, WP_009890325.1, QAC_RS0210955, QAC_RS0204840, KNZ77_RS05625, QAC_RS0205530, QAC_RS0205315, QAC_RS0203965, QAC_RS0201095, QAC_RS0216610, QAC_RS0201105, QAC_RS0205320, QAC_RS0203960, QAC_RS0216615, QAC_RS0213535